One subsystem of Capsella_rubella_SEED_model (dengxiao01/model_contorl), a genome-scale metabolic model of Capsella rubella: 7 reactions and 17 genes.
The model file names no subsystems; reactions are grouped by the subsystem or pathway that their identifiers have in BiGG, VMH, KEGG or MetaCyc, so a group may be only a fragment of its pathway.

1. 3 phospho D glycerate carboxy lyase dimerizing D ribulose 1 5 bisphosphate forming x0, EC 4.1.1.39
   H2O + CO2 + D-Ribulose 1,5-bisphosphate => 2 H+ + 2 3-Phosphoglycerate  (peroxisome_0)
   Genes: Carubv10007166m or Carubv10005847m or Carubv10021016m or Carubv10007296m

2. ATP:D-ribulose-5-phosphate 1-phosphotransferase, EC 2.7.1.19
   ATP + D-Ribulose5-phosphate => ADP + H+ + D-Ribulose 1,5-bisphosphate  (stroma_0)
   Genes: Carubv10009359m or (Carubv10021134m or Carubv10024325m or Carubv10019023m)

3. 3 phospho D glycerate carboxy lyase dimerizing D ribulose 1 5 bisphosphate forming d0, EC 4.1.1.39
   H2O + CO2 + D-Ribulose 1,5-bisphosphate => 2 H+ + 2 3-Phosphoglycerate  (stroma_0)
   Genes: Carubv10007166m or Carubv10005847m or Carubv10021016m or Carubv10007296m

4. Sedoheptulose 1,7-bisphosphate D-glyceraldehyde-3-phosphate-lyase, EC 4.1.2.-, 4.1.2.13
   Sedoheptulose 1,7-bisphosphate <=> Glycerone-phosphate + D-Erythrose4-phosphate  (cytosol_0)
   Genes: Carubv10004972m or Carubv10023257m or Carubv10006772m or Carubv10017399m or Carubv10005122m or Carubv10001255m or Carubv10017417m or Carubv10023504m

5. Sedoheptulose 1,7-bisphosphate D-glyceraldehyde-3-phosphate-lyase, EC 4.1.2.-, 4.1.2.13
   Sedoheptulose 1,7-bisphosphate <=> Glycerone-phosphate + D-Erythrose4-phosphate  (stroma_0)
   Genes: Carubv10004972m or Carubv10023257m or Carubv10006772m or Carubv10017399m or Carubv10005122m or Carubv10001255m or Carubv10017417m or Carubv10023504m

6. Sedoheptulose 1,7-bisphosphate 1-phosphohydrolase, EC 3.1.3.11, 3.1.3.37
   H2O + Sedoheptulose 1,7-bisphosphate <=> Phosphate + Sedoheptulose7-phosphate  (cytosol_0)
   Genes: Carubv10017407m

7. Sedoheptulose 1,7-bisphosphate 1-phosphohydrolase, EC 3.1.3.11, 3.1.3.37
   H2O + Sedoheptulose 1,7-bisphosphate <=> Phosphate + Sedoheptulose7-phosphate  (stroma_0)
   Genes: Carubv10017407m

Subsystem: Carbon fixation in photosynthetic organisms